# PreQ0 Metabolism (SMP0463655)

Organism: Butyricimonas synergistica DSM 23225
Category: Metabolite Pathway / Metabolic
Propagated by homology from SMP0001907

## Summary
PreQ0 or 7-cyano-7-carbaguanine is biosynthesized by degrading GTP. GTP first interacts with water through a GTP cyclohydrolase resulting in the release of a formate, a hydrogen ion and a 7,8-dihydroneopterin 3'-triphosphate. The latter compound then interacts with water through a 6-carboxy-5,6,7,8-tetrahydropterin synthase resulting in a acetaldehyde, triphosphate, 2 hydrogen ion and 6-carboxy-5,6,7,8-tetrahydropterin. The latter compound then reacts spontaneously with a hydrogen ion resulting in the release of a ammonium molecule and a 7-carboxy-7-deazaguanine. This compound then interacts with ATP and ammonium through 7-cyano-7-deazaguanine synthase resulting in the release of water, phosphate, ADP, hydrogen ion and a 7-cyano-7-carbaguanine. The degradation of 7-cyano-7-deazaguanine can lead to produce a preQ1 or a queuine by reacting with 3 hydrogen ions and 2 NADPH through a 7-cyano-7-deazaguanine reductase. PreQ1 then interacts with a guanine 34 in tRNA through a tRNA-guanine transglycosylase resulting in a release of a guanine and a 7-aminomethyl-7-deazaguanosine 34 in tRNA. This nucleic acid then interacts with SAM through a S-adenosylmethionine tRNA ribosyltransferase-isomerase resulting in a release of a hydrogen ion, L-methionine, adenine and an epoxyqueuosine